One subsystem of Path2Models BMID000000140984, a genome-scale metabolic model of Staphylococcus aureus (strain MW2): 14 reactions and 16 genes.
The model assigns no subsystems; reactions are grouped by the KEGG pathway of their KEGG reaction, so a group may be only a fragment of its pathway. Arrows are two-way because the pipeline did not curate directions.

1. D-fructose-1,6-bisphosphate D-glyceraldehyde-3-phosphate-lyase (glycerone-phosphate-forming), EC 4.1.2.13
   D-fructofuranose 1,6-bisphosphate(4-) <=> D-glyceraldehyde 3-phosphate + glycerone phosphate  (intracellular)
   Genes: MW2049 or MW2525

2. D-glyceraldehyde-3-phosphate aldose-ketose-isomerase, EC 5.3.1.1
   glycerone phosphate <=> D-glyceraldehyde 3-phosphate  (intracellular)
   Genes: MW0736

3. D-Fructose 1-phosphate D-glyceraldehyde-3-phosphate-lyase, EC 4.1.2.13
   D-glyceraldehyde + glycerone phosphate <=> D-fructofuranose 1-phosphate(2-)  (intracellular)
   Genes: MW2049 or MW2525

4. Protein-N(pai)-phosphohistidine:sugar N(pai)-phosphotransferase, EC 2.7.1.69
   2 H(+) + Protein histidine + D-fructofuranose 1-phosphate(2-) <=> beta-D-fructofuranose + Protein N(pi)-phospho-L-histidine  (intracellular)
   Genes: MW0662 or MW2562

5. Protein-N(pai)-phosphohistidine:sugar N(pai)-phosphotransferase, EC 2.7.1.69
   2 H(+) + Protein histidine + D-sorbitol-6-phosphate <=> D-mannitol + Protein N(pi)-phospho-L-histidine  (intracellular)
   Genes: MW2082 or MW2084

6. D-Glucitol:NAD+ 2-oxidoreductase, EC 1.1.1.12, 1.1.1.14, 1.1.1.15, 1.1.1.9
   H(+) + NADH(2-) + beta-D-fructofuranose <=> D-glucitol + NAD(+)  (intracellular)
   Genes: MW0224 or MW0226

7. D-Mannitol-1-phosphate:NAD+ 5-oxidoreductase, EC 1.1.1.140, 1.1.1.17
   H(+) + NADH(2-) + beta-D-fructofuranose 6-phosphate(2-) <=> NAD(+) + D-sorbitol-6-phosphate  (intracellular)
   Genes: MW2085

8. ATP:D-fructose 6-phosphotransferase, EC 2.7.1.1, 2.7.1.4
   H(+) + ADP + beta-D-fructofuranose 6-phosphate(2-) <=> beta-D-fructofuranose + ATP  (intracellular)
   Genes: MW1964

9. ATP:D-fructose 1-phosphotransferase, EC 2.7.1.3
   H(+) + ADP + D-fructofuranose 1-phosphate(2-) <=> beta-D-fructofuranose + ATP  (intracellular)
   Genes: MW0662 or MW2562

10. ATP:D-fructose-1-phosphate 6-phosphotransferase, EC 2.7.1.56
   H(+) + D-fructofuranose 1,6-bisphosphate(4-) + ADP <=> ATP + D-fructofuranose 1-phosphate(2-)  (intracellular)
   Genes: MW0661

11. ATP:D-fructose-6-phosphate 1-phosphotransferase, EC 2.7.1.11
   H(+) + D-fructofuranose 1,6-bisphosphate(4-) + ADP <=> ATP + beta-D-fructofuranose 6-phosphate(2-)  (intracellular)
   Genes: MW1642 or MW2435

12. D-Fructose-1,6-bisphosphate 1-phosphohydrolase, EC 3.1.3.11
   H2O + D-fructofuranose 1,6-bisphosphate(4-) <=> beta-D-fructofuranose 6-phosphate(2-) + phosphate  (intracellular)
   Genes: MW2435 or MW1642

13. D-mannose-6-phosphate aldose-ketose-isomerase, EC 5.3.1.8
   beta-D-fructofuranose 6-phosphate(2-) <=> D-mannopyranose 6-phosphate(2-)  (intracellular)
   Genes: MW2067 or MW2563

14. diphosphate:D-fructose-6-phosphate 1-phosphotransferase, EC 2.7.1.90
   H(+) + D-fructofuranose 1,6-bisphosphate(4-) + phosphate <=> diphosphate(3-) + beta-D-fructofuranose 6-phosphate(2-)  (intracellular)
   Genes: MW1642 or MW2435

Genes: MW2049, MW2525, MW0736, MW1642, MW2435, MW0662, MW2562, MW0224, MW0226, MW2082, MW2084, MW1964, MW2085, MW2067, MW2563, MW0661

Subsystem: Fructose and mannose metabolism